One subsystem of KBase model GCF_000006605.1, a genome-scale metabolic model of Corynebacterium jeikeium K411: 16 reactions and 18 genes.
The model file names no subsystems; reactions are grouped by the subsystem or pathway that their identifiers have in BiGG, VMH, KEGG or MetaCyc, so a group may be only a fragment of its pathway.

- Oxaloacetate + GTP => CO2 + GDP + Phosphoenolpyruvate in the cytosol. GTP:oxaloacetate carboxy-lyase (adding GTP;phosphoenolpyruvate-forming) (EC 4.1.1.32), encoded by JK_RS00785.
- ATP + Pyruvate <=> ADP + Phosphoenolpyruvate + H+ in the cytosol. ATP:pyruvate 2-O-phosphotransferase (EC 2.7.1.40), encoded by JK_RS04170.
- 2-Phospho-D-glycerate <=> H2O + Phosphoenolpyruvate in the cytosol. 2-phospho-D-glycerate hydro-lyase (phosphoenolpyruvate-forming) (EC 4.2.1.11), encoded by JK_RS07610.
- NAD + L-Lactate <=> NADH + Pyruvate + H+ in the cytosol. (S)-Lactate:NAD+ oxidoreductase (EC 1.1.1.27), encoded by JK_RS08700 and JK_RS00585.
- Pyruvate + TPP + H+ => CO2 + 2-Hydroxyethyl-ThPP in the cytosol. pyruvate:thiamin diphosphate acetaldehydetransferase (decarboxylating) (EC 1.2.4.1, 2.2.1.6, 4.1.1.1), encoded by (JK_RS06685 and JK_RS06690) or JK_RS03465.
- Lipoamide + 2-Hydroxyethyl-ThPP <=> TPP + S-Acetyldihydrolipoamide in the cytosol. 2-(alpha-Hydroxyethyl)thiamine diphosphate:lipoamide (EC 1.2.4.1), encoded by JK_RS03465.
- 2-Phospho-D-glycerate <=> 3-Phosphoglycerate in the cytosol. 2-Phospho-D-glycerate 2,3-phosphomutase (EC 5.4.2.1, 5.4.2.11, 5.4.2.12), encoded by JK_RS09765.
- ATP + 3-Phosphoglycerate <=> ADP + 1,3-Bisphospho-D-glycerate in the cytosol. ATP:3-phospho-D-glycerate 1-phosphotransferase (EC 2.7.2.3), encoded by JK_RS05175.
- NAD + Phosphate + Glyceraldehyde3-phosphate <=> NADH + H+ + 1,3-Bisphospho-D-glycerate in the cytosol. D-Glyceraldehyde-3-phosphate:NAD+ oxidoreductase(phosphorylating) (EC 1.2.1.12, 1.2.1.59), encoded by JK_RS05180.
- NADPH + H+ + 1,3-Bisphospho-D-glycerate => NADP + Phosphate + Glyceraldehyde3-phosphate in the cytosol. D-Glyceraldehyde-3-phosphate:NADP+ oxidoreductase(phosphorylating) (EC 1.2.1.13, 1.2.1.59), encoded by JK_RS04600.
- Glyceraldehyde3-phosphate <=> Glycerone-phosphate in the cytosol. D-glyceraldehyde-3-phosphate aldose-ketose-isomerase (EC 5.3.1.1), encoded by JK_RS05170.
- NAD + Ethanol <=> NADH + H+ + Acetaldehyde in the cytosol. Ethanol:NAD+ oxidoreductase (EC 1.1.1.1, 1.1.1.71), encoded by JK_RS10510.
- H2O + NAD + Acetaldehyde => NADH + Acetate + 2 H+ in the cytosol. Acetaldehyde:NAD+ oxidoreductase (EC 1.2.1.3, 1.2.1.5), encoded by JK_RS07555 and JK_RS01035.
- Glucose-1-phosphate <=> D-glucose-6-phosphate in the cytosol. alpha-D-Glucose 1-phosphate 1,6-phosphomutase (EC 5.4.2.2, 5.4.2.5), encoded by JK_RS02425.
- D-glucose-6-phosphate <=> beta-D-Glucose 6-phosphate in the cytosol. alpha-D-Glucose 6-phosphate ketol-isomerase (EC 5.1.3.15, 5.3.1.9), encoded by JK_RS02330.
- beta-D-Glucose 6-phosphate <=> D-fructose-6-phosphate in the cytosol. beta-D-Glucose 6-phosphate ketol-isomerase (EC 5.3.1.9), encoded by JK_RS02330.

Genes: JK_RS03465, JK_RS04170, JK_RS05180, JK_RS07555, JK_RS01035, JK_RS00785, JK_RS02330, JK_RS08700, JK_RS00585, JK_RS05170, JK_RS05175, JK_RS09765, JK_RS10510, JK_RS06685, JK_RS06690, JK_RS07610, JK_RS04600, JK_RS02425

Subsystem: Glycolysis / Gluconeogenesis